AGORA 1.03 Citrobacter freundii ATCC 8090 = MTCC 1658: Fatty acid oxidation
Organism: Citrobacter freundii ATCC 8090 = MTCC 1658
13 reactions and 9 genes.

1. acetyl-CoA C-acyltransferase (butanoyl-CoA) (r), EC 2.3.1.16, 2.3.1.9
   Acetyl-CoA + Butanoyl-CoA ⇌ 3-Oxohexanoyl-CoA + CoA  (cytosol)
   Genes: ((g.23271.CDS.4574 or g.23271.CDS.2626 or g.23271.CDS.297)) or ((g.23271.CDS.4574 or g.23271.CDS.3749 or g.23271.CDS.297 or g.23271.CDS.2626))

2. acetyl-CoA C-acyltransferase (hexanoyl-CoA) (r), EC 2.3.1.9
   Acetyl-CoA + Hexanoyl-CoA (n-C6:0CoA) ⇌ 3-Oxooctanoyl-CoA + CoA  (cytosol)
   Genes: g.23271.CDS.2626 or g.23271.CDS.297 or g.23271.CDS.4574

3. acetyl-CoA C-acyltransferase (octanoyl-CoA) (r), EC 2.3.1.16, 2.3.1.9
   Acetyl-CoA + Octanoyl-CoA (n-C8:0CoA) ⇌ 3-Oxodecanoyl-CoA + CoA  (cytosol)
   Genes: g.23271.CDS.4574 or g.23271.CDS.2626 or g.23271.CDS.297

4. acetyl-CoA C-acyltransferase (decanoyl-CoA) (r), EC 2.3.1.9
   Acetyl-CoA + Decanoyl-CoA (n-C10:0CoA) ⇌ 3-Oxododecanoyl-CoA + CoA  (cytosol)
   Genes: g.23271.CDS.2626 or g.23271.CDS.297 or g.23271.CDS.4574

5. acetyl-CoA C-acyltransferase (dodecanoyl-CoA) (r), EC 2.3.1.16, 2.3.1.9
   Acetyl-CoA + Dodecanoyl-CoA (n-C12:0CoA) ⇌ 3-Oxotetradecanoyl-CoA + CoA  (cytosol)
   Genes: g.23271.CDS.4574 or g.23271.CDS.2626 or g.23271.CDS.297

6. acetyl-CoA C-acyltransferase (tetradecanoyl-CoA) (r), EC 2.3.1.155, 2.3.1.16, 2.3.1.9
   Acetyl-CoA + Tetradecanoyl-CoA (n-C14:0CoA) ⇌ 3-oxopalmitoyl-CoA(4-) + CoA  (cytosol)
   Genes: g.23271.CDS.297 or g.23271.CDS.2626 or g.23271.CDS.4574

7. Acetyl Coenzyme A Carboxylase, EC 6.4.1.2
   Acetyl-CoA + ATP + Bicarbonate → ADP + H+ + Malonyl-CoA + phosphate  (cytosol)
   Genes: 1006003.3.peg.1133

8. Malonyl Coenzyme A-Acp Transacylase, EC 2.3.1.-, 2.3.1.0, 2.3.1.39
   acyl carrier protein + Malonyl-CoA ⇌ CoA + Malonyl-[acyl-carrier protein]  (cytosol)
   Genes: 1006003.3.peg.1133

9. Butyrobetainyl-CoA conversion to crotonobetainyl-CoA
   gamma-butyrobetainyl-CoA + NAD+ ⇌ crotonobetainyl-CoA + H+ + NADH  (cytosol)

10. crotonobetainyl-CoA: carnitine CoA transferase, EC 2.8.3.21
   L-Carnitine + crotonobetainyl-CoA ⇌ L-Carnitinyl-CoA + crotonobetaine  (cytosol)
   Genes: g.23271.CDS.1454

11. gamma-butyrobetainyl-CoA: carnitine CoA transferase, EC 2.8.3.21
   gamma-butyrobetainyl-CoA + L-Carnitine ⇌ L-Carnitinyl-CoA + gamma-butyrobetaine  (cytosol)

12. fatty-acyl-ACP hydrolase, EC 3.1.2.21
   H2O + Octanoyl-ACP (n-C8:0ACP) → acyl carrier protein + H+ + octanoate (n-C8:0)  (cytosol)
   Genes: g.23271.CDS.3998

13. Acetyl Coenzyme A Acp Transacylase, EC 2.3.1.-, 2.3.1.179, 2.3.1.180
   acyl carrier protein + Acetyl-CoA ⇌ Acetyl-ACP + CoA  (cytosol)
   Genes: (g.23271.CDS.164) and (g.23271.CDS.657)